Cardiolipin Biosynthesis CL(18:0/22:6(4Z,7Z,10Z,13Z,16Z,19Z)/18:1(9Z)/14:0) (SMP0213676)

Organism: Homo sapiens
Category: Metabolite Pathway / Metabolic

Summary:
Cardiolipin (CL) is an important component of the inner mitochondrial membrane where it constitutes about 20% of the total lipid composition. It is essential for the optimal function of numerous enzymes that are involved in mitochondrial energy metabolism (Wikipedia). Cardiolipin biosynthesis occurs mainly in the mitochondria, but there also exists an alternative synthesis route for CDP-diacylglycerol that takes place in the endoplasmic reticulum. This second route may supplement this pathway. All membrane-localized enzymes are coloured dark green in the image. First, dihydroxyacetone phosphate (or glycerone phosphate) from glycolysis is used by the cytosolic enzyme glycerol-3-phosphate dehydrogenase [NAD(+)] to synthesize sn-glycerol 3-phosphate. Second, the mitochondrial outer membrane enzyme glycerol-3-phosphate acyltransferase esterifies an acyl-group to the sn-1 position of sn-glycerol 3-phosphate to form 1-acyl-sn-glycerol 3-phosphate (lysophosphatidic acid or LPA). Third, the enzyme 1-acyl-sn-glycerol-3-phosphate acyltransferase converts LPA into phosphatidic acid (PA or 1,2-diacyl-sn-glycerol 3-phosphate) by esterifying an acyl-group to the sn-2 position of the glycerol backbone. PA is then transferred to the inner mitochondrial membrane to continue cardiolipin synthesis. Fourth, magnesium-dependent phosphatidate cytidylyltransferase catalyzes the conversion of PA into CDP-diacylglycerol. Fifth, CDP-diacylglycerol--glycerol-3-phosphate 3-phosphatidyltransferase synthesizes phosphatidylglycerophosphate (PGP). Sixth, phosphatidylglycerophosphatase and protein-tyrosine phosphatase dephosphorylates PGP to form phosphatidylglycerol (PG). Last, cardiolipin synthase catalyzes the synthesis of cardiolipin by transferring a phosphatidyl group from a second CDP-diacylglycerol to PG. It requires a divalent metal cation cofactor.

Proteins:
Glycerol-3-phosphate dehydrogenase [NAD(+)], cytoplasmic (GPD1, P21695); 1-Acyl-sn-glycerol-3-phosphate acyltransferase epsilon (AGPAT5, Q9NUQ2); Phosphatidate cytidylyltransferase 2 (CDS2, O95674); CDP-diacylglycerol--glycerol-3-phosphate 3-phosphatidyltransferase, mitochondrial (PGS1, Q32NB8); Phosphatidylglycerophosphatase and protein-tyrosine phosphatase 1 (PTPMT1, Q8WUK0); Cardiolipin synthase (CRLS1, Q9UJA2); Glycerol-3-phosphate acyltransferase

Genes in the diagram:
GPAM

Metabolites:
CDP-DG(18:0/22:6(4Z,7Z,10Z,13Z,16Z,19Z)); CDP-DG(18:1(9Z)/14:0); Coenzyme A; Cytidine monophosphate; Cytidine triphosphate; Dihydroxyacetone phosphate; Docosahexaenoyl-CoA; Glycerol 3-phosphate; Heptadecanoyl-CoA; Hydrogen Ion; LysoPA(18:0/0:0); NAD; NADH; PA(18:0/22:6(4Z,7Z,10Z,13Z,16Z,19Z)); PG(16:0/16:0); PGP(18:0/22:6(4Z,7Z,10Z,13Z,16Z,19Z)); Phosphate; Pyrophosphate; Water

Reactions among these elements:
1. Dihydroxyacetone phosphate + NADH => Glycerol 3-phosphate + NAD; enzyme: Glycerol-3-phosphate dehydrogenase [NAD(+)], cytoplasmic (GPD1)
2. LysoPA(18:0/0:0) + Docosahexaenoyl-CoA => PA(18:0/22:6(4Z,7Z,10Z,13Z,16Z,19Z)) + Coenzyme A; enzyme: 1-Acyl-sn-glycerol-3-phosphate acyltransferase epsilon (AGPAT5)
3. Cytidine triphosphate + PA(18:0/22:6(4Z,7Z,10Z,13Z,16Z,19Z)) => Pyrophosphate + CDP-DG(18:0/22:6(4Z,7Z,10Z,13Z,16Z,19Z)); enzyme: Phosphatidate cytidylyltransferase 2 (CDS2)
4. CDP-DG(18:0/22:6(4Z,7Z,10Z,13Z,16Z,19Z)) + Glycerol 3-phosphate => PGP(18:0/22:6(4Z,7Z,10Z,13Z,16Z,19Z)) + Cytidine monophosphate; enzyme: CDP-diacylglycerol--glycerol-3-phosphate 3-phosphatidyltransferase, mitochondrial (PGS1)

References:
PMID 16678169, PMID 21173190, PMID 22409430, PMID 16460752, PMID 24549054, PMID 7772607, PMID 14702039, PMID 17974005